Pantothenate and CoA biosynthesis in Gardnerella vaginalis
Subsystem of 2702.343 (emmamglass/bacterialvaginosis_interactions), a genome-scale metabolic model of Gardnerella vaginalis. It holds 11 reactions and 7 genes.
The model file names no subsystems; reactions are grouped by the subsystem or pathway that their identifiers have in BiGG, VMH, KEGG or MetaCyc, so a group may be only a fragment of its pathway.
Gene identifiers with a prefix, such as gvh:HMPREF9231_0649, appear to be sequence matches in KEGG and can belong to other species.

1. ATP:pantothenate 4'-phosphotransferase (rxn02128_c), EC 2.7.1.33, 2.7.1.34
   Pantetheine + ATP <-> Phosphopantetheine + ADP + H+  (cytosol)
   Genes: gvh:HMPREF9231_0649

2. Pantetheine-Phosphate Adenylyltransferase (rxn32643_c), EC 2.7.7.3
   ATP + Phosphopantetheine -> PPi + Dephospho-CoA  (cytosol)
   Genes: gvh:HMPREF9231_0402

3. Dephospho-Coa Kinase (rxn33067_c), EC 2.7.1.24
   Dephospho-CoA + ATP -> ADP + CoA + H+  (cytosol)
   Genes: gva:HMPREF0424_0605 or gvh:HMPREF9231_0594

4. ATP:pantothenate 4'-phosphotransferase (rxn03047_c), EC 2.7.1.33
   N-Pantothenoylcysteine + ATP <-> (R)-4'-Phosphopantothenoyl-L-cysteine + ADP + H+  (cytosol)
   Genes: gvh:HMPREF9231_0649

5. Acetolactate Synthase (rxn33164_c), EC 2.2.1.6
   2 Pyruvate + H+ -> ALCTT + CO2  (cytosol)
   Genes: gvg:HMPREF0421_20896

6. CoA:apo-[acyl-carrier-protein] pantetheinephosphotransferase (rxn06023_c), EC 2.7.8.-, 2.7.8.7
   apo-ACP + CoA <-> Adenosine 3-5-bisphosphate + ACP  (cytosol)
   Genes: gvh:HMPREF9231_0309

7. (R)-pantetheine amidohydrolase (rxn02130_c), EC 3.5.1.92
   H2O + Pantetheine <-> Cysteamine + PAN  (cytosol)

8. ATP:pantothenate 4'-phosphotransferase (rxn12510_c), EC 2.7.1.33
   PAN + ATP <-> 4-phosphopantothenate + ADP + H+  (cytosol)
   Genes: gvh:HMPREF9231_0649

9. Pantothenate amidohydrolase (rxn01792_c), EC 3.5.1.22
   H2O + PAN <-> beta-Alanine + Pantoate  (cytosol)

10. (R)-Pantoate:NADP+ 2-oxidoreductase (rxn37906_c), EC 1.1.1.169
   Pantoate + NADP <-> 2-Dehydropantoate + NADPH + H+  (cytosol)
   Genes: gvh:HMPREF9231_0081

11. 5,10-Methylenetetrahydrofolate:3-Methyl-2-Oxobutanoate Hydroxymethyltransferase (rxn00912_c), EC 2.1.2.11
   H2O + 3-Methyl-2-oxobutanoate + 5-10-Methylenetetrahydrofolate <-> Tetrahydrofolate + 2-Dehydropantoate  (cytosol)